Nitrotoluene degradation in Saccharomonospora viridis (strain ATCC 15386 / DSM 43017 / JCM 3036 / NBRC 12207 / P101)
Subsystem of Path2Models BMID000000140287, a genome-scale metabolic model of Saccharomonospora viridis (strain ATCC 15386 / DSM 43017 / JCM 3036 / NBRC 12207 / P101). It holds 1 reaction and 8 genes.
The model assigns no subsystems; reactions are grouped by the KEGG pathway of their KEGG reaction, so a group may be only a fragment of its pathway. Arrows are two-way because the pipeline did not curate directions.

1. R08034 (MNXR17778_i), EC 1.12.7.2, 1.12.99.6, 1.2.7.1, 1.2.7.4, 1.2.99.2, 2.1.1.245
   2,4-Diamino-6-nitrotoluene <-> 2,4-Diamino-6-hydroxylaminotoluene  (intracellular)
   Genes: Svir_13110 or Svir_13130 or Svir_20080 or Svir_20090 or Svir_20900 or Svir_20910 or Svir_08110 or Svir_08120

Genes: Svir_13110, Svir_13130, Svir_20080, Svir_20090, Svir_20900, Svir_20910, Svir_08110, Svir_08120